Gut microbiome atlas model msp_0301: Reactions with no subsystem (part 3 of 3)
Organism: Faecalibacterium prausnitzii 1 (metagenomic species pangenome msp_0301)
446 reactions.

300. 3-oxoacyl-[acyl-carrier-protein] reductase (n-C18:0) (rxn07992), EC 1.1.1.100
   NADPH + H+ + 3-Oxooctadecanoyl-[acyl-carrier protein] → NADP + R-3-Hydroxyoctadecanoyl-acyl-carrierprotein-  (cytosol)

301. 3-oxoacyl-[acyl-carrier-protein] reductase (n-C18:1) (rxn07993), EC 1.1.1.100
   NADPH + H+ + 3-oxo-cis-vacc-11-enoyl-[acyl-carrier protein] → NADP + (R)-3-hydroxy-cis-vacc-11-enoyl-[acyl-carrier protein]  (cytosol)

302. 3-oxoacyl-[acyl-carrier-protein] reductase (n-C4:0) (rxn07994), EC 1.1.1.100
   NADPH + H+ + Acetoacetyl-ACP → NADP + (R)-3-Hydroxyacyl-[acyl-carrier protein]  (cytosol)

303. Arbutin 6-phosphate glucohydrolase (rxn08025), EC 3.2.1.86
   H2O + Arbutin-6P → D-glucose-6-phosphate + Quinol  (cytosol)

304. 4-amino-2-methyl-5-phosphomethylpyrimidine synthetase (rxn08131)
   H2O + NAD + AIR → NADH + 2 Formate + 4 H+ + 4-Amino-5-phosphomethyl-2-methylpyrimidine  (cytosol)

305. enoyl-[acyl-carrier-protein] reductase (NADH) (n-C12:1) (rxn08386), EC 1.3.1.9
   NADH + H+ + trans-3-cis-5-dodecenoyl-[acyl-carrier protein] → NAD + cis-dodec-5-enoyl-[acyl-carrier protein]  (cytosol)

306. enoyl-[acyl-carrier-protein] reductase (NADH) (n-C14:1) (rxn08390), EC 1.3.1.9
   NADH + H+ + trans-3-cis-7-myristoleoyl-[acyl-carrier protein] → NAD + Tetradecenoyl-ACP  (cytosol)

307. fatty-acyl-ACP hydrolase (rxn08435), EC 3.1.2.14
   H2O + Tetradecenoyl-ACP → H+ + ACP + tetradecenoate  (cytosol)

308. enoyl-[acyl-carrier-protein] reductase (NADH) (n-C16:1) (rxn08394), EC 1.3.1.9
   NADH + H+ + trans-3-cis-9-palmitoleoyl-[acyl-carrier protein] → NAD + Hexadecenoyl-ACP  (cytosol)

309. fatty-acyl-ACP hydrolase (rxn08437), EC 3.1.2.14
   H2O + Hexadecenoyl-ACP → H+ + ACP + hexadecenoate  (cytosol)

310. enoyl-[acyl-carrier-protein] reductase (NADH) (n-C18:0) (rxn08396), EC 1.3.1.9
   NADH + H+ + trans-octadec-2-enoyl-[acyl-carrier protein] → NAD + Octadecanoyl-ACP  (cytosol)

311. enoyl-[acyl-carrier-protein] reductase (NADH) (n-C18:1) (rxn08398), EC 1.3.1.9
   NADH + H+ + trans-3-cis-11-vacceoyl-[acyl-carrier protein] → NAD + Octadecenoyl-ACP  (cytosol)

312. fatty-acyl-ACP hydrolase (rxn09455), EC 3.1.2.14
   H2O + Octadecenoyl-ACP → H+ + ACP + octadecenoate  (cytosol)

313. 3-hydroxyacyl-CoA dehydratase (3-hydroxyoctadecanoyl-CoA) (rxn08413), EC 4.2.1.17
   H2O + (2E)-Octadecenoyl-CoA → (S)-3-Hydroxyoctadecanoyl-CoA  (cytosol)

314. fatty-acid-CoA ligase (decanoate transport via vectoral Co-A coupling) (rxn08448), EC 6.2.1.3
   ATP + CoA + H+ + Decanoate → PPi + AMP + Decanoyl-CoA  (cytosol)

315. fatty-acid-CoA ligase (hexanoate transport via vectoral Co-A coupling) (rxn08456), EC 6.2.1.3
   ATP + CoA + H+ + Hexanoate → PPi + AMP + Hexanoyl-CoA  (cytosol)

316. fatty-acid-CoA ligase (octanoate transport via vectoral Co-A coupling) (rxn08457), EC 6.2.1.3
   ATP + CoA + H+ + octanoate → PPi + AMP + Octanoyl-CoA  (cytosol)

317. Glycerophosphodiester phosphodiesterase (Glycerophosphoserine) (rxn08668), EC 3.1.4.46
   H2O + Glycerophosphoserine → L-Serine + Glycerol-3-phosphate  (cytosol)

318. Lysophospholipase L1 (2-acylglycerophosphoethanolamine, n-C12:0) (periplasm) (rxn08803), EC 3.1.1.5
   H2O + 1-Acyl-sn-glycero-3-phosphoethanolamine dodecanoyl → H+ + Glycerophosphoethanolamine + ddca  (cytosol)

319. Lysophospholipase L1 (2-acylglycerophosphoethanolamine, n-C14:0) (periplasm) (rxn08804), EC 3.1.1.5
   H2O + 1-Acyl-sn-glycero-3-phosphoethanolamine tetradecanoyl → H+ + Glycerophosphoethanolamine + Myristic acid  (cytosol)

320. Lysophospholipase L1 (2-acylglycerophosphoethanolamine, n-C14:1) (periplasm) (rxn08805), EC 3.1.1.5
   H2O + 1-Acyl-sn-glycero-3-phosphoethanolamine tetradec-7-enoyl → H+ + Glycerophosphoethanolamine + tetradecenoate  (cytosol)

321. Lysophospholipase L1 (2-acylglycerophosphoethanolamine, n-C16:0) (periplasm) (rxn08806), EC 3.1.1.5
   H2O + 1-Acyl-sn-glycero-3-phosphoethanolamine hexadecanoyl → H+ + Palmitate + Glycerophosphoethanolamine  (cytosol)

322. Lysophospholipase L1 (2-acylglycerophosphoethanolamine, n-C16:1) (periplasm) (rxn08807), EC 3.1.1.5
   H2O + 1-Acyl-sn-glycero-3-phosphoethanolamine hexadec-9-enoyl → H+ + Glycerophosphoethanolamine + hexadecenoate  (cytosol)

323. Lysophospholipase L1 (2-acylglycerophosphoethanolamine, n-C18:0) (periplasm) (rxn08808), EC 3.1.1.5
   H2O + H+ + L-2-Lysophosphatidylethanolamine → Glycerophosphoethanolamine + ocdca  (cytosol)

324. Lysophospholipase L1 (2-acylglycerophosphoethanolamine, n-C18:1) (periplasm) (rxn08809), EC 3.1.1.5
   H2O + L-2-Lysophosphatidylethanolamine → H+ + Glycerophosphoethanolamine + octadecenoate  (cytosol)

325. Lysophospholipase L1 (2-acylglycerophosphoglycerol, n-C12:0) (periplasm) (rxn08810), EC 3.1.1.5
   H2O + 1-Acyl-sn-glycero-3-phosphoglycerol dodecanoyl → H+ + ddca + Glycerophosphoglycerol  (cytosol)

326. Glycerophosphodiester phosphodiesterase (Glycerophosphoglycerol) (rxn08669), EC 3.1.4.46
   H2O + Glycerophosphoglycerol → Glycerol-3-phosphate + Glycerol  (cytosol)

327. Lysophospholipase L1 (2-acylglycerophosphoglycerol, n-C14:0) (periplasm) (rxn08811), EC 3.1.1.5
   H2O + 1-Acyl-sn-glycero-3-phosphoglycerol tetradecanoyl → H+ + Glycerophosphoglycerol + Myristic acid  (cytosol)

328. Lysophospholipase L1 (2-acylglycerophosphoglycerol, n-C14:1) (periplasm) (rxn08812), EC 3.1.1.5
   H2O + 1-Acyl-sn-glycero-3-phosphoglycerol tetradec-7-enoyl → H+ + Glycerophosphoglycerol + tetradecenoate  (cytosol)

329. Lysophospholipase L1 (2-acylglycerophosphoglycerol, n-C16:0) (periplasm) (rxn08813), EC 3.1.1.5
   H2O + 1-Acyl-sn-glycero-3-phosphoglycerol hexadecanoyl → H+ + Palmitate + Glycerophosphoglycerol  (cytosol)

330. Lysophospholipase L1 (2-acylglycerophosphoglycerol, n-C16:1) (periplasm) (rxn08814), EC 3.1.1.5
   H2O + 1-Acyl-sn-glycero-3-phosphoglycerol hexadec-9-enoyl → H+ + Glycerophosphoglycerol + hexadecenoate  (cytosol)

331. Lysophospholipase L1 (2-acylglycerophosphoglycerol, n-C18:0) (periplasm) (rxn08815), EC 3.1.1.5
   H2O + 1-Acyl-sn-glycero-3-phosphoglycerol octadecanoyl → H+ + ocdca + Glycerophosphoglycerol  (cytosol)

332. Lysophospholipase L1 (2-acylglycerophosphoglycerol, n-C18:1) (periplasm) (rxn08816), EC 3.1.1.5
   H2O + 1-Acyl-sn-glycero-3-phosphoglycerol octadec-11-enoyl → H+ + Glycerophosphoglycerol + octadecenoate  (cytosol)

333. Lysophospholipase L2 (2-acylglycerophosphotidate, n-C12:0) (rxn08817), EC 3.1.1.5
   H2O + 2-dodecanoyl-sn-glycerol 3-phosphate → H+ + Glycerol-3-phosphate + ddca  (cytosol)

334. Lysophospholipase L2 (2-acylglycerophosphotidate, n-C14:0) (rxn08818), EC 3.1.1.5
   H2O + 2-tetradecanoyl-sn-glycerol 3-phosphate → H+ + Glycerol-3-phosphate + Myristic acid  (cytosol)

335. Lysophospholipase L2 (2-acylglycerophosphotidate, n-C14:1) (rxn08819), EC 3.1.1.5
   H2O + 2-tetradec-7-enoyl-sn-glycerol 3-phosphate → H+ + Glycerol-3-phosphate + tetradecenoate  (cytosol)

336. Lysophospholipase L2 (2-acylglycerophosphotidate, n-C16:0) (rxn08820), EC 3.1.1.5
   H2O + 2-hexadecanoyl-sn-glycerol 3-phosphate → H+ + Glycerol-3-phosphate + Palmitate  (cytosol)

337. Lysophospholipase L2 (2-acylglycerophosphotidate, n-C16:1) (rxn08821), EC 3.1.1.5
   H2O + 2-hexadec-9-enoyl-sn-glycerol 3-phosphate → H+ + Glycerol-3-phosphate + hexadecenoate  (cytosol)

338. Lysophospholipase L2 (2-acylglycerophosphotidate, n-C18:0) (rxn08822), EC 3.1.1.5
   H2O + 2-octadecanoyl-sn-glycerol 3-phosphate → H+ + Glycerol-3-phosphate + ocdca  (cytosol)

339. Lysophospholipase L2 (2-acylglycerophosphotidate, n-C18:1) (rxn08823), EC 3.1.1.5
   H2O + 2-octadec-11-enoyl-sn-glycerol 3-phosphate → H+ + Glycerol-3-phosphate + octadecenoate  (cytosol)

340. Lysophospholipase L2 (2-acylglycerophosphoethanolamine, n-C12:0) (rxn08838), EC 3.1.1.5
   H2O + 2-Acyl-sn-glycero-3-phosphoethanolamine dodecanoyl → H+ + Glycerophosphoethanolamine + ddca  (cytosol)

341. Lysophospholipase L2 (2-acylglycerophosphoethanolamine, n-C14:0) (rxn08839), EC 3.1.1.5
   H2O + 2-Acyl-sn-glycero-3-phosphoethanolamine tetradecanoyl → H+ + Glycerophosphoethanolamine + Myristic acid  (cytosol)

342. Lysophospholipase L2 (2-acylglycerophosphoethanolamine, n-C14:1) (rxn08840), EC 3.1.1.5
   H2O + 2-Acyl-sn-glycero-3-phosphoethanolamine tetradec-7-enoyl → H+ + Glycerophosphoethanolamine + tetradecenoate  (cytosol)

343. Lysophospholipase L2 (2-acylglycerophosphoethanolamine, n-C16:0) (rxn08841), EC 3.1.1.5
   H2O + 2-Acyl-sn-glycero-3-phosphoethanolamine (n-C16:0) → H+ + Palmitate + Glycerophosphoethanolamine  (cytosol)

344. Lysophospholipase L2 (2-acylglycerophosphoethanolamine, n-C16:1) (rxn08842), EC 3.1.1.5
   H2O + 2-Acyl-sn-glycero-3-phosphoethanolamine hexadec-9-enoyl → H+ + Glycerophosphoethanolamine + hexadecenoate  (cytosol)

345. Lysophospholipase L2 (2-acylglycerophosphoethanolamine, n-C18:0) (rxn08843), EC 3.1.1.5
   H2O + 2-Acyl-sn-glycero-3-phosphoethanolamine (n-C18:0) → H+ + Glycerophosphoethanolamine + ocdca  (cytosol)

346. Lysophospholipase L2 (2-acylglycerophosphoethanolamine, n-C18:1) (rxn08844), EC 3.1.1.5
   H2O + 2-Acyl-sn-glycero-3-phosphoethanolamine octadec-11-enoyl → H+ + Glycerophosphoethanolamine + octadecenoate  (cytosol)

347. Lysophospholipase L2 (2-acylglycerophosphoglycerol, n-C12:0) (rxn08845), EC 3.1.1.5
   H2O + 2-Acyl-sn-glycero-3-phosphoglycerol dodecanoyl → H+ + ddca + Glycerophosphoglycerol  (cytosol)

348. Lysophospholipase L2 (2-acylglycerophosphoglycerol, n-C14:0) (rxn08846), EC 3.1.1.5
   H2O + 2-Acyl-sn-glycero-3-phosphoglycerol tetradecanoyl → H+ + Glycerophosphoglycerol + Myristic acid  (cytosol)

349. Lysophospholipase L2 (2-acylglycerophosphoglycerol, n-C14:1) (rxn08847), EC 3.1.1.5
   H2O + 2-Acyl-sn-glycero-3-phosphoglycerol tetradec-7-enoyl → H+ + Glycerophosphoglycerol + tetradecenoate  (cytosol)

350. Lysophospholipase L2 (2-acylglycerophosphoglycerol, n-C16:0) (rxn08848), EC 3.1.1.5
   H2O + 2-Acyl-sn-glycero-3-phosphoglycerol hexadecanoyl → H+ + Palmitate + Glycerophosphoglycerol  (cytosol)

351. Lysophospholipase L2 (2-acylglycerophosphoglycerol, n-C16:1) (rxn08849), EC 3.1.1.5
   H2O + 2-Acyl-sn-glycero-3-phosphoglycerol hexadec-9-enoyl → H+ + Glycerophosphoglycerol + hexadecenoate  (cytosol)

352. Lysophospholipase L2 (2-acylglycerophosphoglycerol, n-C18:0) (rxn08850), EC 3.1.1.5
   H2O + 2-Acyl-sn-glycero-3-phosphoglycerol octadecanoyl → H+ + ocdca + Glycerophosphoglycerol  (cytosol)

353. Lysophospholipase L2 (2-acylglycerophosphoglycerol, n-C18:1) (rxn08851), EC 3.1.1.5
   H2O + 2-Acyl-sn-glycero-3-phosphoglycerol octadec-11-enoyl → H+ + Glycerophosphoglycerol + octadecenoate  (cytosol)

354. Lysyl-tRNA synthetase (rxn08857), EC 6.1.1.6
   ATP + L-Lysine + H+ + tRNA(Lys) → PPi + AMP + L-Lysine-tRNA (Lys)  (cytosol)

355. murein L,D-carboxypeptidase (murein5px4p) (periplasm) (rxn08926), EC 3.4.17.13
   H2O + two disacharide linked murein units, pentapeptide crosslinked tetrapeptide (A2pm->D-ala) (middle of chain) ⇌ Ala-Ala + two disacharide linked murein units, tripeptide crosslinked tetrapeptide (A2pm->D-ala) (middle of chain)  (cytosol)

356. murein L,D-carboxypeptidase (murein5p5p) (periplasm) (rxn08928), EC 3.4.17.13
   H2O + two linked disacharide pentapeptide murein units (uncrosslinked, middle of chain) ⇌ Ala-Ala + two linked disacharide pentapeptide and tripeptide murein units (uncrosslinked, middle of chain)  (cytosol)

357. murein L,D-carboxypeptidase (murein5px3p) (periplasm) (rxn08930), EC 3.4.17.13
   H2O + two disacharide linked murein units, pentapeptide corsslinked tripeptide (A2pm->A2pm) (middle of chain) ⇌ Ala-Ala + two disacharide linked murein units, tripeptide crosslinked tripeptide (A2pm->A2pm) (middle of chain)  (cytosol)

358. 5'-nucleotidase (dIMP) (rxn09010), EC 3.1.3.5
   H2O + dIMP → Phosphate + H+ + Deoxyinosine  (cytosol)

359. Nucleoside triphosphate tripolyhydrolase (rxn09016), EC 3.1.5.1
   H2O + GTP → H+ + Guanosine + Triphosphate  (cytosol)

360. polyphosphate kinase (rxn09176), EC 2.7.4.1
   ATP + Phosphate + H+ ⇌ ADP + PPi  (cytosol)

361. Phosphatidylserine decarboxylase (n-C12:0) (rxn09197), EC 4.1.1.65
   2 H+ + phosphatidylserine didodecanoyl ⇌ CO2 + phosphatidylethanolamine didodecanoyl  (cytosol)

362. Phosphatidylserine decarboxylase (n-C14:0) (rxn09198), EC 4.1.1.65
   2 H+ + phosphatidylserine ditetradecanoyl ⇌ CO2 + phosphatidylethanolamine ditetradecanoyl  (cytosol)

363. Phosphatidylserine decarboxylase (n-C14:1) (rxn09199), EC 4.1.1.65
   2 H+ + phosphatidylserine ditetradec-7-enoyl ⇌ CO2 + phosphatidylethanolamine ditetradec-7-enoyl  (cytosol)

364. Phosphatidylserine decarboxylase (n-C16:0) (rxn09200), EC 4.1.1.65
   2 H+ + phosphatidylserine dihexadecanoyl ⇌ CO2 + phosphatidylethanolamine dihexadecanoyl  (cytosol)

365. Phosphatidylserine decarboxylase (n-C16:1) (rxn09201), EC 4.1.1.65
   2 H+ + phosphatidylserine dihexadec-9-enoyl ⇌ CO2 + phosphatidylethanolamine dihexadec-9enoyl  (cytosol)

366. Phosphatidylserine decarboxylase (n-C18:0) (rxn09202), EC 4.1.1.65
   2 H+ + phosphatidylserine dioctadecanoyl ⇌ CO2 + phosphatidylethanolamine dioctadecanoyl  (cytosol)

367. Phosphatidylserine decarboxylase (n-C18:1) (rxn09203), EC 4.1.1.65
   2 H+ + phosphatidylserine dioctadec-11-enoyl ⇌ CO2 + phosphatidylethanolamine dioctadec-11-enoyl  (cytosol)

368. UDP-N-acetyl-D-glucosamine pyrophosphohydrolase (periplasm) (rxn09341), EC 3.6.1.45
   H2O + UDP-N-acetylglucosamine → UMP + N-Acetyl-D-glucosamine1-phosphate  (cytosol)

369. N-acetyl-D-glucosamine 1-phosphatase (periplasm) (rxn08038), EC 3.1.3.10
   H2O + N-Acetyl-D-glucosamine1-phosphate → Phosphate + H+ + N-Acetyl-D-glucosamine  (cytosol)

370. UDPgalactose pyrophosphohydrolase (rxn09348), EC 3.6.1.45
   H2O + UDP-galactose → UMP + D-Galactose 1-phosphate  (cytosol)

371. UDP-D-glucuronate pyrophosphohydrolase (periplasm) (rxn09355), EC 3.6.1.45
   H2O + UDPglucuronate → UMP + D-Glucuronate 1-phosphate  (cytosol)

372. 1,4-alpha-glucan branching enzyme (rxn09399), EC 2.4.1.18
   Amylose ⇌ Glycogen  (cytosol)

373. cpd00155 phosphorylase (rxn05740), EC 2.4.1.1
   Phosphate + H+ + Glycogen ⇌ Glucose-1-phosphate + glycogen(n-1)  (cytosol)

374. glycogen phosphorylase (rxn10363), EC 2.4.1.1
   Phosphate + H+ + branching glycogen ⇌ Glucose-1-phosphate + glycogen(n-1)branch  (cytosol)

375. glycogen synthase (ADPGlc) (rxn08615), EC 2.4.1.21
   ADPglucose + glycogen(n-1) ⇌ ADP + Glycogen  (cytosol)

376. 1,4-alpha-glucan branching enzyme (glycogen -> bglycogen) (rxn08605), EC 2.4.1.18
   Glycogen ⇌ branching glycogen  (cytosol)

377. glycogen synthase (UDPGlc) (rxn09398), EC 2.4.1.11
   UDP-glucose + glycogen(n-1) ⇌ UDP + Glycogen  (cytosol)

378. glutamate-5-semialdehyde dehydrogenase (rxn09412), EC 1.2.1.41
   NADH + L-Glutamyl 5-phosphate ⇌ NAD + Phosphate + L-Glutamate5-semialdehyde  (cytosol)

379. fatty-acid--CoA ligase (n-C26:0), peroxisomal (rxn09445), EC 6.2.1.3
   ATP + CoA + H+ + hexacosanoate → PPi + AMP + Hexacosanoyl-CoA  (cytosol)

380. fatty-acid--CoA ligase (n-C24:0), peroxisomal (rxn09446), EC 6.2.1.3
   ATP + CoA + H+ + tetracosanoate → PPi + AMP + Lignoceroyl-CoA  (cytosol)

381. fatty-acyl-ACP hydrolase (rxn09454), EC 3.1.2.14
   H2O + Octadecynoyl-ACP → H+ + ACP + octadecynoate  (cytosol)

382. fatty-acid--CoA ligase (octadecynoate) (rxn09447), EC 6.2.1.3
   ATP + CoA + H+ + octadecynoate → PPi + AMP + Octadecynoyl-CoA  (cytosol)

383. 3-hydroxyacyl-CoA dehydratase (3-hydroxyhexacosyl-CoA), peroxisomal (rxn09473), EC 4.2.1.17
   H2O + trans-Hexacos-2-enoyl-CoA ⇌ (S)-3-Hydroxyhexacosyl-CoA  (cytosol)

384. dihydroxy-acid dehydratase (2,3-dihydroxy-3-methylpentanoate) (rxn09889), EC 4.2.1.9
   2,3-Dihydroxy-3-methylvalerate → H2O + (R)-2-Oxo-3-methylpentanoate  (cytosol)

385. alpha-amylase (rxn09952), EC 3.2.1.1
   Starch ⇌ Dextrin  (cytosol)

386. alpha-N-arabinofuranosidase (rxn09988), EC 3.2.1.55
   2 H2O + Arabinan ⇌ 3 L-Arabinose  (cytosol)

387. Salicin 6-phosphate glucohydrolase (rxn09992), EC 3.2.1.86
   H2O + Salicin-6P → D-glucose-6-phosphate + Saligenin  (cytosol)

388. xylan 1,4-beta-xylosidase (rxn09995), EC 3.2.1.37
   H2O + 1,4-beta-D-Xylan ⇌ Xylose  (cytosol)

389. fatty-acid--CoA ligase (Iso-C16:1) (rxn10019), EC 6.2.1.3
   ATP + CoA + Fatty acid (Iso-C16:1) → PPi + AMP + Iso-C16:1 CoA  (cytosol)

390. fatty-acid--CoA ligase (anteiso-C17:1) (rxn10020), EC 6.2.1.3
   ATP + CoA + Fatty acid (Anteiso-C17:1) → PPi + AMP + Anteiso-C17:1 CoA  (cytosol)

391. fatty-acid--CoA ligase (Iso-C17:1) (rxn10021), EC 6.2.1.3
   ATP + CoA + Fatty acid (Iso-C17:1) → PPi + AMP + Iso-C17:1 CoA  (cytosol)

392. dCMP deaminase (CMP) (rxn10054), EC 3.5.4.12
   H2O + CMP + H+ → NH3 + UMP  (cytosol)

393. NAD kinase (GTP) (rxn10056), EC 2.7.1.23
   NAD + GTP → NADP + GDP  (cytosol)

394. NAD kinase (dGTP) (rxn10058), EC 2.7.1.23
   NAD + dGTP → NADP + dGDP  (cytosol)

395. NAD kinase (dTTP) (rxn10060), EC 2.7.1.23
   NAD + TTP → NADP + dTDP  (cytosol)

396. 2,3-diketo-5-methylthio-1-phosphopentane degradation reaction (rxn10075)
   3 H2O + 2,3-diketo5-methylthio-1-phosphopentane → Phosphate + Formate + 7 H+ + 4-methylthio 2-oxobutyrate  (cytosol)

397. cob(I)alamin adenosyltransferase (rxn10091), EC 2.5.1.17
   H2O + ATP + Cbl ⇌ Phosphate + PPi + Calomide  (cytosol)

398. Phosphatidylglycerol phosphate phosphatase (Ecoli) (rxn10107), EC 3.1.3.27
   H2O + Phosphatidylglycerophosphate → Phosphate + H+ + Phospatidylglycerol (Ecoli)  (cytosol)

399. Phosphatidylserine decarboxylase (Ecoli) (rxn10110), EC 4.1.1.65
   H+ + phosphatidylserine (Ecoli) → CO2 + Phosphatidylethanolamine (Ecoli)  (cytosol)

400. CDP-glycerol:poly(glycerophosphate) glycerophosphotransferase (rxn10192), EC 2.7.8.12
   45 CDPglycerol + N-Acetyl-beta-D-mannosaminyl-1,4-N-acetyl-D- glucosaminyldiphosphoundecaprenol → 45 CMP + Prenol-45n teichoic acid  (cytosol)

401. Poly(glycerol-phosphate) alpha-glucosyltransferase (rxn10193), EC 2.4.1.52
   45 UDP-glucose + Prenol-45n teichoic acid → 45 UDP + Prenol-45n teichoic acid-glucose substituted  (cytosol)

402. isoheptadecanoyl-phosphatidylserine decarboxylase (rxn10232), EC 4.1.1.65
   CO2 + Diisoheptadecanoylphosphatidylethanolamine → 2 H+ + Diisoheptadecanoylphosphatidylserine  (cytosol)

403. anteisoheptadecanoyl-phosphatidylserine decarboxylase (rxn10233), EC 4.1.1.65
   CO2 + Dianteisoheptadecanoylphosphatidylethanolamine → 2 H+ + Dianteisoheptadecanoylphosphatidylserine  (cytosol)

404. isotetradecanoyl-phosphatidylserine decarboxylase (rxn10234), EC 4.1.1.65
   CO2 + Diisotetradecanoylphosphatidylethanolamine → 2 H+ + Diisotetradecanoylphosphatidylserine  (cytosol)

405. isopentadecanoyl-phosphatidylserine decarboxylase (rxn10235), EC 4.1.1.65
   CO2 + Diisopentadecanoylphosphatidylethanolamine → 2 H+ + Diisopentadecanoylphosphatidylserine  (cytosol)

406. anteisopentadecanoyl-phosphatidylserine decarboxylase (rxn10236), EC 4.1.1.65
   CO2 + Dianteisopentadecanoylphosphatidylethanolamine → 2 H+ + Dianteisopentadecanoylphosphatidylserine  (cytosol)

407. isohexadecanoyl-phosphatidylserine decarboxylase (rxn10237), EC 4.1.1.65
   CO2 + Diisohexadecanoylphosphatidylethanolamine → 2 H+ + Diisohexadecanoylphosphatidylserine  (cytosol)

408. palmitoyl-lipoteichoic acid synthesis (n=24), linked, unsubstituted (rxn10289), EC 2.7.8.12
   24 CDPglycerol + Diglucosyl-1,2 dipalmitoylglycerol → 24 CMP + Palmitoyllipoteichoic acid (n=24), linked, unsubstituted  (cytosol)

409. palmitoyl-lipoteichoic acid synthesis (n=24), linked, glucose substituted (rxn10298), EC 2.4.1.52
   24 UDP-glucose + Palmitoyllipoteichoic acid (n=24), linked, unsubstituted → 24 UDP + Palmitoyllipoteichoic acid (n=24), linked, glucose substituted  (cytosol)

410. myristoyl-lipoteichoic acid synthesis (n=24), linked, unsubstituted (rxn10290), EC 2.7.8.12
   24 CDPglycerol + Diglucosyl-1,2 dimyristoylglycerol → 24 CMP + Myristoyllipoteichoic acid (n=24), linked, unsubstituted  (cytosol)

411. myristoyl-lipoteichoic acid synthesis (n=24), linked, glucose substituted (rxn10299), EC 2.4.1.52
   24 UDP-glucose + Myristoyllipoteichoic acid (n=24), linked, unsubstituted → 24 UDP + Myristoyllipoteichoic acid (n=24), linked, glucose substituted  (cytosol)

412. stearoyl-lipoteichoic acid synthesis (n=24), linked, unsubstituted (rxn10291), EC 2.7.8.12
   24 CDPglycerol + Diglucosyl-1,2 distearoylglycerol → 24 CMP + Stearoyllipoteichoic acid (n=24), linked, unsubstituted  (cytosol)

413. stearoyl-lipoteichoic acid synthesis (n=24), linked, glucose substituted (rxn10300), EC 2.4.1.52
   24 UDP-glucose + Stearoyllipoteichoic acid (n=24), linked, unsubstituted → 24 UDP + Stearoyllipoteichoic acid (n=24), linked, glucose substituted  (cytosol)

414. isoheptadecanoyl-lipoteichoic acid synthesis (n=24), linked, unsubstituted (rxn10292), EC 2.7.8.12
   24 CDPglycerol + Diglucosyl-1,2 diisoheptadecanoylglycerol → 24 CMP + Isoheptadecanoyllipoteichoic acid (n=24), linked, unsubstituted  (cytosol)

415. isoheptadecanoyl-lipoteichoic acid synthesis (n=24), linked, glucose substituted (rxn10301), EC 2.4.1.52
   24 UDP-glucose + Isoheptadecanoyllipoteichoic acid (n=24), linked, unsubstituted → 24 UDP + Isoheptadecanoyllipoteichoic acid (n=24), linked, glucose substituted  (cytosol)

416. anteisoheptadecanoyl-lipoteichoic acid synthesis (n=24), linked, unsubstituted (rxn10293), EC 2.7.8.12
   24 CDPglycerol + Diglucosyl-1,2 dianteisoheptadecanoylglycerol → 24 CMP + Anteisoheptadecanoyllipoteichoic acid (n=24), linked, unsubstituted  (cytosol)

417. anteisoheptadecanoyl-lipoteichoic acid synthesis (n=24), linked, glucose substituted (rxn10302), EC 2.4.1.52
   24 UDP-glucose + Anteisoheptadecanoyllipoteichoic acid (n=24), linked, unsubstituted → 24 UDP + Anteisoheptadecanoyllipoteichoic acid (n=24), linked, glucose substituted  (cytosol)

418. isotetradecanoyl-lipoteichoic acid synthesis (n=24), linked, unsubstituted (rxn10294), EC 2.7.8.12
   24 CDPglycerol + Diglucosyl-1,2 diisotetradecanoylglycerol → 24 CMP + Isotetradecanoyllipoteichoic acid (n=24), linked, unsubstituted  (cytosol)

419. isotetradecanoyl-lipoteichoic acid synthesis (n=24), linked, glucose substituted (rxn10303), EC 2.4.1.52
   24 UDP-glucose + Isotetradecanoyllipoteichoic acid (n=24), linked, unsubstituted → 24 UDP + Isotetradecanoyllipoteichoic acid (n=24), linked, glucose substituted  (cytosol)

420. isopentadecanoyl-lipoteichoic acid synthesis (n=24), linked, unsubstituted (rxn10295), EC 2.7.8.12
   24 CDPglycerol + Diglucosyl-1,2 diisopentadecanoylglycerol → 24 CMP + Isopentadecanoyllipoteichoic acid (n=24), linked, unsubstituted  (cytosol)

421. isopentadecanoyl-lipoteichoic acid synthesis (n=24), linked, glucose substituted (rxn10304), EC 2.4.1.52
   24 UDP-glucose + Isopentadecanoyllipoteichoic acid (n=24), linked, unsubstituted → 24 UDP + Isopentadecanoyllipoteichoic acid (n=24), linked, glucose substituted  (cytosol)

422. anteisopentadecanoyl-lipoteichoic acid synthesis (n=24), linked, unsubstituted (rxn10296), EC 2.7.8.12
   24 CDPglycerol + Diglucosyl-1,2 dianteisopentadecanoylglycerol → 24 CMP + Anteisopentadecanoyllipoteichoic acid (n=24), linked, unsubstituted  (cytosol)

423. anteisopentadecanoyl-lipoteichoic acid synthesis (n=24), linked, glucose substituted (rxn10305), EC 2.4.1.52
   24 UDP-glucose + Anteisopentadecanoyllipoteichoic acid (n=24), linked, unsubstituted → 24 UDP + Anteisopentadecanoyllipoteichoic acid (n=24), linked, glucose substituted  (cytosol)

424. isohexadecanoyl-lipoteichoic acid synthesis (n=24), linked, unsubstituted (rxn10297), EC 2.7.8.12
   24 CDPglycerol + Diglucosyl-1,2 diisohexadecanoylglycerol → 24 CMP + Isohexadecanoyllipoteichoic acid (n=24), linked, unsubstituted  (cytosol)

425. isohexadecanoyl-lipoteichoic acid synthesis (n=24), linked, glucose substituted (rxn10306), EC 2.4.1.52
   24 UDP-glucose + Isohexadecanoyllipoteichoic acid (n=24), linked, unsubstituted → 24 UDP + Isohexadecanoyllipoteichoic acid (n=24), linked, glucose substituted  (cytosol)

426. fatty-acid--CoA ligase (Iso-C14:0) (rxn10404), EC 6.2.1.3
   ATP + CoA + H+ + fa1 → PPi + AMP + Iso-C14:0 CoA  (cytosol)

427. fatty-acid--CoA ligase (anteiso-C15:0) (rxn10405), EC 6.2.1.3
   ATP + CoA + H+ + fa4 → PPi + AMP + Anteiso-C15:0 CoA  (cytosol)

428. fatty-acid--CoA ligase (Iso-C15:0) (rxn10406), EC 6.2.1.3
   ATP + CoA + H+ + fa3 → PPi + AMP + Iso-C15:0 CoA  (cytosol)

429. fatty-acid--CoA ligase (Iso-C16:0) (rxn10407), EC 6.2.1.3
   ATP + CoA + H+ + fa6 → PPi + AMP + Iso-C16:0 CoA  (cytosol)

430. fatty-acid--CoA ligase (anteiso-C17:0) (rxn10408), EC 6.2.1.3
   ATP + CoA + H+ + fa12 → PPi + AMP + Anteiso-C17:0 CoA  (cytosol)

431. fatty-acid--CoA ligase (Iso-C17:0) (rxn10409), EC 6.2.1.3
   ATP + CoA + H+ + fa11 → PPi + AMP + Iso-C17:0 CoA  (cytosol)

432. Ferrochelatase (rxn10790)
   Protoporphyrin + Iron(II) mycobactin T ⇌ Heme + 2 H+ + mycobactin T  (cytosol)

433. ferrochelatase (rxn12218)
   Fe2+ + Protoporphyrin ⇌ Heme + 2 H+  (cytosol)

434. Mycobactin Fe transfer (rxn10798)
   Iron(II) mycobactin T ⇌ Fe2+ + mycobactin T  (cytosol)

435. S-Adenosyl-L-methionine:tRNA (guanine-N1-)-methyltransferase (rxn11548), EC 2.1.1.31
   S-Adenosyl-L-methionine + tRNA guanine → S-Adenosyl-homocysteine + H+ + tRNA containing N1-methylguanine  (cytosol)

436. S-Adenosyl-L-methionine:tRNA (guanine-N7-)-methyltransferase (rxn11550), EC 2.1.1.33
   S-Adenosyl-L-methionine + tRNA guanine → S-Adenosyl-homocysteine + tRNA containing N7-methylguanine  (cytosol)

437. rxn11599, EC 3.5.2.6
   H2O + Penicillin G → H+ + Benzylpenicilloic acid  (cytosol)

438. 4-(phosphonooxy)threonine:NAD oxidoreductase (rxn11663), EC 1.1.1.262
   NAD + 4-(Phosphonooxy)-threonine ⇌ NADH + CO2 + 3-Amino-2-oxopropyl phosphate  (cytosol)

439. adenine phosphoribosyltransferase (rxn12778), EC 2.4.2.7
   PPi + AICAR ⇌ PRPP + C04051  (cytosol)

440. 3-Hydroxybutyryl-CoA-hydratase (rxn13420)
   H2O + Crotonyl-CoA ⇌ 3-Hydroxybutyryl-CoA  (cytosol)

441. 3-Hydroxybutyryl-CoA-reductase (rxn13421)
   NAD + 3-Hydroxybutyryl-CoA ⇌ NADH + H+ + Acetoacetyl-CoA  (cytosol)

442. ferredoxin-NADP reductase (rxn13705), EC 1.18.1.2
   NADP + H+ + ferrodoxin (reduced form 4:2) ⇌ NADPH + ferrodoxin (oxidized form 4:2)  (cytosol)

443. proline oxidase (rxn13741), EC 1.5.1.2
   L-Proline + Ubiquinone-8 → H+ + 1-Pyrroline-5-carboxylate + Ubiquinol-8  (cytosol)

444. Peptidoglycan subunit synthesis (rxn13936)
   2 Undecaprenyl-diphospho-N-acetylmuramoyl--N-acetylglucosamine-L-ala-D-glu-meso-2-6-diaminopimeloyl-D-ala-D-ala → 2 H+ + 2 Bactoprenyl diphosphate + two linked disacharide pentapeptide murein units (uncrosslinked, middle of chain)  (cytosol)

445. ATP:N-acetyl-D-hexosamine 1-phosphotransferase (rxn14093), EC 2.7.1.162
   ATP + N-Acetyl-D-hexosamine ⇌ ADP + N-Acetyl-alpha-D-hexosamine 1-phosphate  (cytosol)

446. [enzyme]-S-sulfanylcysteine:tRNA-uridine sulfurtransferase(ATP-hydrolysing) (rxn14132), EC 2.8.1.4
   ATP + tRNA uridine + C15812 ⇌ PPi + AMP + C15811 + tRNA containing s2U  (cytosol)